# Glycine, serine and threonine metabolism - Cutibacterium acnes KCOM 1861 (= ChDC B594)
KEGG pathway cacn00260
Organism: Cutibacterium acnes KCOM 1861 (= ChDC B594) (Prokaryotes > Bacteria > Actinomycetota > Cutibacterium)
Projected from a reference pathway through KEGG orthologs, so not all of it need apply to this organism.
Class: Metabolism > Amino acid metabolism

Serine is derived from 3-phospho-D-glycerate, an intermediate of glycolysis, and glycine is derived from serine. Threonine is an essential amino acid, which animals cannot synthesize. In bacteria and plants, threonine is derived from aspartate.

Threonine biosynthesis, aspartate => homoserine => threonine (module M00018, complete in this genome):
1) L-Aspartate => 4-Phospho-L-aspartate. ATP + L-Aspartate <=> ADP + 4-Phospho-L-aspartate (R00480, EC 2.7.2.4). Catalysed by aspartate kinase: RN83_10980.
2) 4-Phospho-L-aspartate => L-Aspartate 4-semialdehyde. L-Aspartate 4-semialdehyde + Orthophosphate + NADP+ <=> 4-Phospho-L-aspartate + NADPH + H+ (R02291, EC 1.2.1.11). Catalysed by aspartate-semialdehyde dehydrogenase: RN83_02060.
3) L-Aspartate 4-semialdehyde <=> L-Homoserine. L-Homoserine + NAD+ <=> L-Aspartate 4-semialdehyde + NADH + H+ (R01773, EC 1.1.1.3). Catalysed by homoserine dehydrogenase: RN83_06665. Alternatively: L-Homoserine + NADP+ <=> L-Aspartate 4-semialdehyde + NADPH + H+ (R01775, EC 1.1.1.3). Catalysed by homoserine dehydrogenase: RN83_06665.
4) L-Homoserine => O-Phospho-L-homoserine. ATP + L-Homoserine <=> ADP + O-Phospho-L-homoserine (R01771, EC 2.7.1.39). Catalysed by homoserine kinase: RN83_06655.
5) O-Phospho-L-homoserine => L-Threonine. O-Phospho-L-homoserine + H2O <=> L-Threonine + Orthophosphate (R01466, EC 4.2.3.1). Catalysed by threonine synthase: RN83_06660.

Serine biosynthesis, glycerate-3P => serine (module M00020, complete in this genome):
1) 3-Phospho-D-glycerate <=> 3-Phosphonooxypyruvate. 3-Phospho-D-glycerate + NAD+ <=> 3-Phosphonooxypyruvate + NADH + H+ (R01513, EC 1.1.1.95). Catalysed by D-3-phosphoglycerate dehydrogenase / 2-oxoglutarate reductase: RN83_00260, RN83_06745.
2) 3-Phosphonooxypyruvate <=> O-Phospho-L-serine. O-Phospho-L-serine + 2-Oxoglutarate <=> 3-Phosphonooxypyruvate + L-Glutamate (R04173, EC 2.6.1.52). Catalysed by phosphoserine aminotransferase: RN83_02915.
3) O-Phospho-L-serine => L-Serine. O-Phospho-L-serine + H2O <=> L-Serine + Orthophosphate (R00582, EC 3.1.3.3). Catalysed by phosphoserine phosphatase: RN83_10555.

Glycine cleavage system (module M00621, complete in this genome):
1) Glycine + Lipoylprotein <=> [Protein]-S8-aminomethyldihydrolipoyllysine + CO2 (R03425, EC 1.4.4.2). Catalysed by glycine cleavage system P protein (glycine dehydrogenase): RN83_04275.
2) [Protein]-S8-aminomethyldihydrolipoyllysine + Tetrahydrofolate <=> Dihydrolipoylprotein + 5,10-Methylenetetrahydrofolate + Ammonia (R04125, EC 2.1.2.10). Catalysed by glycine cleavage system T protein (aminomethyltransferase): RN83_04285.
3) Dihydrolipoylprotein => Lipoylprotein. Dihydrolipoylprotein + NAD+ <=> Lipoylprotein + NADH + H+ (R03815, EC 1.8.1.4). Catalysed by dihydrolipoyl dehydrogenase: RN83_06520.
4) From the substrate of step 2: Glycine + Tetrahydrofolate => Ammonia + 5,10-Methylenetetrahydrofolate. Glycine + Tetrahydrofolate + NAD+ <=> 5,10-Methylenetetrahydrofolate + Ammonia + CO2 + NADH + H+ (R01221, EC 1.4.1.27). Catalysed by glycine cleavage system P protein (glycine dehydrogenase): RN83_04275; dihydrolipoyl dehydrogenase: RN83_06520; glycine cleavage system T protein (aminomethyltransferase): RN83_04285; glycine cleavage system H protein: RN83_04280, RN83_05790.

Further reactions:
Glycine <=> L-Serine. 5,10-Methylenetetrahydrofolate + Glycine + H2O <=> Tetrahydrofolate + L-Serine (R00945, EC 2.1.2.1). Catalysed by glycine hydroxymethyltransferase: RN83_02320.
L-Serine => Pyruvate. L-Serine <=> Pyruvate + Ammonia (R00220, EC 4.3.1.17). Catalysed by L-serine dehydratase: RN83_02465.
Glycine <=> L-2-Amino-3-oxobutanoic acid. Acetyl-CoA + Glycine <=> CoA + L-2-Amino-3-oxobutanoic acid (R00371, EC 2.3.1.29). Catalysed by glycine C-acetyltransferase: RN83_02495.
Aminoacetone => Methylglyoxal. Aminoacetone + H2O + Oxygen <=> Methylglyoxal + Ammonia + Hydrogen peroxide (R02529, EC 1.4.3.4). Catalysed by monoamine oxidase: RN83_01735.
Glycine => Guanidinoacetate. L-Arginine + Glycine <=> L-Ornithine + Guanidinoacetate (R00565, EC 2.1.4.1). Catalysed by glycine amidinotransferase: RN83_03680.
L-Threonine => L-2-Amino-3-oxobutanoic acid. L-Threonine + NAD+ <=> L-2-Amino-3-oxobutanoic acid + NADH + H+ (R01465, EC 1.1.1.103). Catalysed by threonine 3-dehydrogenase: tdh (RN83_02490).
L-Serine => L-Tryptophan. L-Serine + Indoleglycerol phosphate <=> L-Tryptophan + D-Glyceraldehyde 3-phosphate + H2O (R02722, EC 4.2.1.20). Catalysed by tryptophan synthase alpha chain: RN83_06030; tryptophan synthase beta chain: RN83_06025.
D-Glycerate => 2-Phospho-D-glycerate. D-Glycerate + ATP <=> 2-Phospho-D-glycerate + ADP (R08572, EC 2.7.1.165). Catalysed by glycerate 2-kinase: RN83_00120.
2-Phospho-D-glycerate <=> 3-Phospho-D-glycerate (R01518, EC 5.4.2.11). Catalysed by 2,3-bisphosphoglycerate-dependent phosphoglycerate mutase: gpmA (RN83_02295), RN83_04590; 2,3-bisphosphoglycerate-dependent phosphoglycerate mutase: RN83_02565.

Modules complete in this genome:
Serine biosynthesis, glycerate-3P => serine (M00020)
Threonine biosynthesis, aspartate => homoserine => threonine (M00018)
Glycine cleavage system (M00621)
